model_acido_gf2 (baliga-lab/3H11_R12_SynCom): Streptomycin biosynthesis
Organism: an organism or community that the file does not name
6 reactions and 8 genes.
The model file names no subsystems; reactions are grouped by the subsystem or pathway that their identifiers have in BiGG, VMH, KEGG or MetaCyc, so a group may be only a fragment of its pathway.

reaction | equation | compartment | EC | gene rule | PMID
rxn01675_c0: dTTP:alpha-D-glucose-1-phosphate thymidylyltransferase | Glucose-1-phosphate + TTP => PPi + dTDPglucose | cytosol | 2.7.7.24 | GW101-3H11_contig_1_800 | -
rxn01997_c0: dTDPglucose 4,6-hydro-lyase | dTDPglucose => H2O + dTDP-4-oxo-6-deoxy-D-glucose | cytosol | 4.2.1.46 | GW101-3H11_contig_1_798 or GW101-3H11_contig_1_4354 | -
rxn02000_c0: dTDP-4-dehydro-6-deoxy-D-glucose 3,5-epimerase | dTDP-4-oxo-6-deoxy-D-glucose <=> dTDP-4-oxo-L-rhamnose | cytosol | 5.1.3.13 | GW101-3H11_contig_1_4357 or GW101-3H11_contig_1_801 | -
rxn02003_c0: dTDP-6-deoxy-L-mannose:NADP+ 4-oxidoreductase | NADP + dTDP-rhamnose <=> NADPH + H+ + dTDP-4-oxo-L-rhamnose | cytosol | 1.1.1.133 | GW101-3H11_contig_1_799 | -
rxn00883_c0: 1D-myo-Inositol 3-phosphate phosphohydrolase | H2O + Inositol 3-phosphate => Phosphate + L-Inositol | cytosol | 3.1.3.25 | GW101-3H11_contig_1_1640 | -
rxn00216_c0: ATP:D-glucose 6-phosphotransferase | ATP + D-Glucose <=> ADP + H+ + D-glucose-6-phosphate | cytosol | 2.7.1.1, 2.7.1.2 | GW101-3H11_contig_1_983 | -

Genes: GW101-3H11_contig_1_4357, GW101-3H11_contig_1_801, GW101-3H11_contig_1_798, GW101-3H11_contig_1_4354, GW101-3H11_contig_1_800, GW101-3H11_contig_1_1640, GW101-3H11_contig_1_983, GW101-3H11_contig_1_799